Peptidoglycan biosynthesis in Pseudomonas aeruginosa UCBPP-PA14
Subsystem of denitrification_NO_state (tracykuper/mimics), a genome-scale metabolic model of Pseudomonas aeruginosa UCBPP-PA14. It holds 6 reactions and 6 genes.

1. UDP-N-acetylmuramoyl-L-alanyl-D-glutamate synthetase, EC 6.3.2.9
   ATP + D-Glutamate + UDP-N-acetylmuramoyl-L-alanine => ADP + Phosphate + H+ + UDP-N-acetylmuramoyl-L-alanyl-D-glutamate  (default)
   Genes: murD
   Note: *JAB 02/18/14 - involved in peptidoglycan synthesis, essentiality is likely due to biomass formulation (and function is important even though gene is not indicated essential?)

2. UDP-N-acetylmuramoyl-L-alanyl-D-glutamyl-meso-2,6-diaminopimelate synthetase, EC 6.3.2.13
   ATP + meso-2,6-Diaminopimelate + UDP-N-acetylmuramoyl-L-alanyl-D-glutamate => ADP + Phosphate + H+ + UDP-N-acetylmuramoyl-L-alanyl-D-gamma-glutamyl-meso-2-6-diaminopimelate  (default)
   Genes: murE

3. Undecaprenyl-diphosphatase, EC 3.6.1.27
   H2O + Bactoprenyl diphosphate => Phosphate + H+ + Undecaprenylphosphate  (default)
   Genes: bacA
   Note: *JAB 02/18/14 - involved in peptidoglycan synthesis, essentiality is likely due to biomass formulation (and function is important even though gene is not indicated essential?)

4. Phospho-N-acetylmuramoyl-pentapeptide-transferase (meso-2,6-diaminopimelate), EC 2.7.8.13
   Undecaprenylphosphate + UDP-N-acetylmuramoyl-L-alanyl-D-glutamyl-6-carboxy-L-lysyl-D-alanyl- D-alanine => UMP + Undecaprenyl-diphospho-N-acetylmuramoyl-L-alanyl-D-glutamyl-meso-2-6-diaminopimeloyl-D-alanyl-D-alanine  (default)
   Genes: mraY

5. UDP-N-acetylglucosamine-N-acetylmuramyl-(pentapeptide)pyrophosphoryl-undecaprenol N-acetylglucosamine transferase, EC 2.4.1.227
   UDP-N-acetylglucosamine + Undecaprenyl-diphospho-N-acetylmuramoyl-L-alanyl-D-glutamyl-meso-2-6-diaminopimeloyl-D-alanyl-D-alanine => UDP + Undecaprenyl-diphospho-N-acetylmuramoyl--N-acetylglucosamine-L-ala-D-glu-meso-2-6-diaminopimeloyl-D-ala-D-ala  (default)
   Genes: murG

6. Peptidoglycan subunit synthesis
   Undecaprenyl-diphospho-N-acetylmuramoyl--N-acetylglucosamine-L-ala-D-glu-meso-2-6-diaminopimeloyl-D-ala-D-ala + Peptidoglycan polymer (n-1 subunits) => Bactoprenyl diphosphate + Peptidoglycan polymer (n subunits)  (default)
   Genes: pbpA
   Note: *JAB 02/19/14 - all penicillin-binding proteins, but pbpA (PA4003) is essential in IV and other species, so removing other potential binding proteins from this particular reaction to improve gene essentiality predictions : (PA0378) or (PA0869) or (PA2272) or (PA3047) or (PA3999) or (PA4418) or (PA4700) or (PA5045)

Genes: bacA, pbpA, murG, murD, mraY, murE